A KEGG organism pathway
Organism: Faecalibacterium duncaniae JCM 31915 (Prokaryotes > Bacteria > Clostridia > Faecalibacterium)
Derived from the reference map by orthology, which does not show that the pathway is active here.

## Reactions
  L-Tyrosine => L-Tyrosyl-tRNA(Tyr). ATP + L-Tyrosine + tRNA(Tyr) <=> AMP + Diphosphate + L-Tyrosyl-tRNA(Tyr) (R02918, EC 6.1.1.1). Catalysed by tyrosyl-tRNA synthetase: GXM22_07540.
  L-Alanine => L-Alanyl-tRNA. ATP + L-Alanine + tRNA(Ala) <=> AMP + Diphosphate + L-Alanyl-tRNA (R03038, EC 6.1.1.7). Catalysed by alanyl-tRNA synthetase: GXM22_14175, alaS (GXM22_04910).
  L-Arginine => L-Arginyl-tRNA(Arg). ATP + L-Arginine + tRNA(Arg) <=> AMP + Diphosphate + L-Arginyl-tRNA(Arg) (R03646, EC 6.1.1.19). Catalysed by arginyl-tRNA synthetase: GXM22_11040.
  L-Asparagine => L-Asparaginyl-tRNA(Asn). ATP + L-Asparagine + tRNA(Asn) <=> AMP + Diphosphate + L-Asparaginyl-tRNA(Asn) (R03648, EC 6.1.1.22). Catalysed by asparaginyl-tRNA synthetase: asnS (GXM22_02080).
  L-Cysteine => L-Cysteinyl-tRNA(Cys). ATP + L-Cysteine + tRNA(Cys) <=> AMP + Diphosphate + L-Cysteinyl-tRNA(Cys) (R03650, EC 6.1.1.16). Catalysed by cysteinyl-tRNA synthetase: GXM22_01490.
  L-Glutamine => Glutaminyl-tRNA. ATP + L-Glutamine + tRNA(Gln) <=> AMP + Diphosphate + Glutaminyl-tRNA (R03652, EC 6.1.1.18). Catalysed by glutaminyl-tRNA synthetase: GXM22_02900.
  Glycine => Glycyl-tRNA(Gly). ATP + Glycine + tRNA(Gly) <=> AMP + Diphosphate + Glycyl-tRNA(Gly) (R03654, EC 6.1.1.14). Catalysed by glycyl-tRNA synthetase: GXM22_04415.
  L-Histidine => L-Histidyl-tRNA(His). ATP + L-Histidine + tRNA(His) <=> AMP + Diphosphate + L-Histidyl-tRNA(His) (R03655, EC 6.1.1.21). Catalysed by histidyl-tRNA synthetase: hisS (GXM22_12260).
  L-Isoleucine => L-Isoleucyl-tRNA(Ile). ATP + L-Isoleucine + tRNA(Ile) <=> AMP + Diphosphate + L-Isoleucyl-tRNA(Ile) (R03656, EC 6.1.1.5). Catalysed by isoleucyl-tRNA synthetase: ileS (GXM22_07910).
  L-Leucine => L-Leucyl-tRNA. ATP + L-Leucine + tRNA(Leu) <=> AMP + Diphosphate + L-Leucyl-tRNA (R03657, EC 6.1.1.4). Catalysed by leucyl-tRNA synthetase: GXM22_03810.
  L-Lysine => L-Lysyl-tRNA. ATP + L-Lysine + tRNA(Lys) <=> AMP + Diphosphate + L-Lysyl-tRNA (R03658, EC 6.1.1.6). Catalysed by lysyl-tRNA synthetase, class II: lysS (GXM22_12585).
  L-Methionine => L-Methionyl-tRNA. ATP + L-Methionine + tRNA(Met) <=> AMP + Diphosphate + L-Methionyl-tRNA (R03659, EC 6.1.1.10). Catalysed by methionyl-tRNA synthetase: metG (GXM22_04115).
  L-Methionyl-tRNA + 10-Formyltetrahydrofolate <=> Tetrahydrofolate + N-Formylmethionyl-tRNA (R03940, EC 2.1.2.9). Catalysed by methionyl-tRNA formyltransferase: GXM22_06935.
  L-Phenylalanine => L-Phenylalanyl-tRNA(Phe). ATP + L-Phenylalanine + tRNA(Phe) <=> AMP + Diphosphate + L-Phenylalanyl-tRNA(Phe) (R03660, EC 6.1.1.20). Catalysed by phenylalanyl-tRNA synthetase alpha chain: pheS (GXM22_10715); phenylalanyl-tRNA synthetase beta chain: GXM22_10710.
  L-Proline => L-Prolyl-tRNA(Pro). ATP + L-Proline + tRNA(Pro) <=> AMP + Diphosphate + L-Prolyl-tRNA(Pro) (R03661, EC 6.1.1.15). Catalysed by prolyl-tRNA synthetase: GXM22_05355.
  L-Serine => L-Seryl-tRNA(Ser). ATP + L-Serine + tRNA(Ser) <=> AMP + Diphosphate + L-Seryl-tRNA(Ser) (R03662, EC 6.1.1.11). Catalysed by seryl-tRNA synthetase: serS (GXM22_14940).
  L-Threonine => L-Threonyl-tRNA(Thr). ATP + L-Threonine + tRNA(Thr) <=> AMP + Diphosphate + L-Threonyl-tRNA(Thr) (R03663, EC 6.1.1.3). Catalysed by threonyl-tRNA synthetase: thrS (GXM22_14230).
  L-Tryptophan => L-Tryptophanyl-tRNA(Trp). ATP + L-Tryptophan + tRNA(Trp) <=> AMP + Diphosphate + L-Tryptophanyl-tRNA(Trp) (R03664, EC 6.1.1.2). Catalysed by tryptophanyl-tRNA synthetase: trpS (GXM22_14615).
  L-Valine => L-Valyl-tRNA(Val). ATP + L-Valine + tRNA(Val) <=> AMP + Diphosphate + L-Valyl-tRNA(Val) (R03665, EC 6.1.1.9). Catalysed by valyl-tRNA synthetase: GXM22_03075.
  L-Aspartate => L-Aspartyl-tRNA(Asp). tRNA(Asp) + L-Aspartate + ATP <=> L-Aspartyl-tRNA(Asp) + Diphosphate + AMP (R05577, EC 6.1.1.12). Catalysed by aspartyl-tRNA synthetase: aspS (GXM22_08090).
  L-Glutamate => L-Glutamyl-tRNA(Glu). tRNA(Glu) + L-Glutamate + ATP <=> L-Glutamyl-tRNA(Glu) + Diphosphate + AMP (R05578, EC 6.1.1.17). Catalysed by glutamyl-tRNA synthetase: GXM22_13805, gluQ (GXM22_14870).
  L-Serine => L-Seryl-tRNA(Sec). ATP + L-Serine + tRNA(Sec) <=> AMP + Diphosphate + L-Seryl-tRNA(Sec) (R08218, EC 6.1.1.11). Catalysed by seryl-tRNA synthetase: serS.

## Other genes on the map
  GXM22_03110: tRNA-Ala [K14218]
  GXM22_13145: tRNA-Ala [K14218]
  GXM22_03975: tRNA-Ala [K14218]
  GXM22_05095: tRNA-Ala [K14218]
  GXM22_14765: tRNA-Arg [K14219]
  GXM22_00190: tRNA-Arg [K14219]
  GXM22_04265: tRNA-Arg [K14219]
  GXM22_12290: tRNA-Arg [K14219]
  GXM22_05125: tRNA-Asn [K14220]
  GXM22_14620: tRNA-Asn [K14220]
  GXM22_04385: tRNA-Asp [K14221]
  GXM22_09775: tRNA-Asp [K14221]
  GXM22_13595: tRNA-Asp [K14221]
  GXM22_04375: tRNA-Cys [K14222]
  GXM22_04045: tRNA-Gln [K14223]
  GXM22_03025: tRNA-Gln [K14223]
  GXM22_06795: tRNA-Gln [K14223]
  GXM22_14935: tRNA-Glu [K14224]
  GXM22_03130: tRNA-Glu [K14224]
  GXM22_14625: tRNA-Glu [K14224]
  GXM22_09700: tRNA-Gly [K14225]
  GXM22_04380: tRNA-Gly [K14225]
  GXM22_04390: tRNA-Gly [K14225]
  GXM22_09765: tRNA-Gly [K14225]
  GXM22_09785: tRNA-Gly [K14225]
  GXM22_06205: tRNA-Gly [K14225]
  GXM22_12295: tRNA-His [K14226]
  GXM22_03115: tRNA-Ile [K14227]
  GXM22_13140: tRNA-Ile [K14227]
  GXM22_11815: tRNA-Leu [K14228]
  GXM22_07315: tRNA-Leu [K14228]
  GXM22_07205: tRNA-Leu [K14228]
  GXM22_02460: tRNA-Leu [K14228]
  GXM22_12300: tRNA-Leu [K14228]
  GXM22_07210: tRNA-Leu [K14228]
  GXM22_03135: tRNA-Lys [K14229]
  GXM22_14735: tRNA-Lys [K14229]
  GXM22_02260: tRNA-Lys [K14229]
  GXM22_02650: tRNA-Met [K14230]
  GXM22_13730: tRNA-Ile [K14230]
  GXM22_14930: tRNA-Met [K14230]
  GXM22_04395: tRNA-Phe [K14231]
  GXM22_09770: tRNA-Phe [K14231]
  GXM22_02905: tRNA-Pro [K14232]
  GXM22_03020: tRNA-Pro [K14232]
  GXM22_10640: tRNA-Pro [K14232]
  GXM22_12195: tRNA-Pro [K14232]
  GXM22_14065: tRNA-Ser [K14233]
  GXM22_14070: tRNA-Ser [K14233]
  GXM22_04570: tRNA-Ser [K14233]
  GXM22_05075: tRNA-Thr [K14234]
  GXM22_07595: tRNA-Thr [K14234]
  GXM22_13600: tRNA-Thr [K14234]
  GXM22_13610: tRNA-Thr [K14234]
  GXM22_13590: tRNA-Trp [K14235]
  GXM22_02470: tRNA-Tyr [K14236]
  GXM22_05085: tRNA-Tyr [K14236]
  GXM22_09780: tRNA-Val [K14237]
  GXM22_12690: tRNA-Val [K14237]
  GXM22_13240: tRNA-Val [K14237]
  GXM22_12805: tRNA-Val [K14237]

This pathway is Aminoacyl-tRNA biosynthesis - Faecalibacterium duncaniae JCM 31915.
KEGG pathway fdu00970
Class: Genetic Information Processing > Translation
